One subsystem of AGORA2 Cutibacterium acnes HL103PA1, a genome-scale metabolic model of Cutibacterium acnes HL103PA1, version 2.01: 3 reactions and 5 genes.

1. Diphosphomevalonate Decarboxylase, Cytosol
   (R)-5-Diphosphomevalonate + ATP => ADP + Carbon dioxide + Isopentenyl diphosphate + hydrogenphosphate  (cytosol)
   Genes: WP_002533258.1

2. Isopentenyl-Diphosphate D-Isomerase, EC 5.3.3.2
   Isopentenyl diphosphate <=> Dimethylallyl diphosphate  (cytosol)
   Genes: HMPREF9341_RS10195 or WP_002514542.1

3. (2E,6E)-farnesyl-diphosphate diphosphate-lyase(alpha-farnesene-forming)
   Farnesyl diphosphate <=> alpha-Farnesene + Diphosphate  (cytosol)
   Genes: WP_002521593.1 or HMPREF9341_RS04370

Genes: WP_002533258.1, WP_002521593.1, HMPREF9341_RS04370, HMPREF9341_RS10195, WP_002514542.1

Subsystem: Squalene and cholesterol synthesis